One subsystem of AGORA 1.03 Clostridium scindens ATCC 35704, a genome-scale metabolic model of Clostridium scindens ATCC 35704: 5 reactions and 3 genes.

1. Coproporphyrinogen Oxidase (O2 Required), EC 1.3.3.3
   Coproporphyrinogen III + 2 H+ + O2 → 2 CO2 + 2 H2O + Protoporphyrinogen IX  (cytosol)
   Genes: 411468.9.peg.2087

2. glutamate-1-semialdehyde aminotransferase, EC 5.4.3.8
   L-Glutamate 1-semialdehyde ⇌ 5-Amino-4-oxopentanoate  (cytosol)

3. Porphobilinogen Synthase, EC 4.2.1.24
   2 5-Amino-4-oxopentanoate → 2 H2O + H+ + Porphobilinogen  (cytosol)
   Genes: 411468.9.peg.3295

4. Hydroxymethylbilane Synthase, EC 2.5.1.61, 4.3.1.8
   H2O + 4 Porphobilinogen → Hydroxymethylbilane + 4 Ammonium  (cytosol)
   Genes: 411468.9.peg.3294

5. Uroporphyrinogen-Iii Synthase, EC 4.2.1.75
   Hydroxymethylbilane → H2O + Uroporphyrinogen III  (cytosol)

Genes: 411468.9.peg.2087, 411468.9.peg.3294, 411468.9.peg.3295

Subsystem: Heme synthesis